Sphingolipid metabolism in Lentilactobacillus parabuchneri
Subsystem of Lactobacillus parabuchneri strain FAM23169 (Tjmoutinho/Lactobacillus), a genome-scale metabolic model of Lentilactobacillus parabuchneri. It holds 3 reactions and 3 genes.
The model file names no subsystems; reactions are grouped by the subsystem or pathway that their identifiers have in BiGG, VMH, KEGG or MetaCyc, so a group may be only a fragment of its pathway.

1. beta-D-Galactosyl-1,4-beta-D-glucosylceramide galactohydrolase, EC 3.2.1.23
   H2O + LacCer <=> Galactose + Glucocerebroside  (cytosol)
   Genes: 152331_._28_._peg_._2720 or 152331_._28_._peg_._2721

2. beta-D-Galactosyl-1,4-beta-D-glucosylceramide galactohydrolase, EC 3.2.1.23
   H2O + LacCer <=> beta D-Galactose + Glucocerebroside  (cytosol)
   Genes: 152331_._28_._peg_._2720 or 152331_._28_._peg_._2721

3. Acylneuraminyl hydrolase, EC 3.2.1.18
   Neu5Ac + Cerebroside <=> H2O + GM4  (cytosol)
   Genes: 152331_._28_._peg_._994

Genes: 152331_._28_._peg_._2720, 152331_._28_._peg_._2721, 152331_._28_._peg_._994